A KEGG organism pathway
Organism: Phocaeicola dorei HS1_L_3_B_079 (Prokaryotes > Bacteria > Bacteroidota > Phocaeicola)
Derived from the reference map by orthology, which does not show that the pathway is active here.

Reactions:
- L-Alanine <=> D-Alanine (R00401, EC 5.1.1.1). Catalysed by Alr-MurF fusion protein: GV66_08950.
- D-Alanine => D-Alanyl-D-alanine. ATP + 2 D-Alanine <=> ADP + Orthophosphate + D-Alanyl-D-alanine (R01150, EC 6.3.2.4). Catalysed by D-alanine-D-alanine ligase: GV66_02930.
- D-Glutamine => D-Glutamate. D-Glutamine + H2O <=> D-Glutamate + Ammonia (R01579, EC 3.5.1.2). Catalysed by glutaminase: GV66_04295, GV66_20745.
- D-Glutamate => UDP-N-acetylmuramoyl-L-alanyl-D-glutamate. ATP + UDP-N-acetylmuramoyl-L-alanine + D-Glutamate <=> ADP + Orthophosphate + UDP-N-acetylmuramoyl-L-alanyl-D-glutamate (R02783, EC 6.3.2.9). Catalysed by UDP-N-acetylmuramoylalanine--D-glutamate ligase: GV66_04375.
- L-Glutamate <=> D-Glutamate (R00260, EC 5.1.1.3). Catalysed by glutamate racemase: GV66_07570.
- LL-2,6-Diaminoheptanedioate <=> meso-2,6-Diaminoheptanedioate (R02735, EC 5.1.1.7). Catalysed by diaminopimelate epimerase: GV66_15235.
- meso-2,6-Diaminoheptanedioate => L-Lysine. meso-2,6-Diaminoheptanedioate <=> L-Lysine + CO2 (R00451, EC 4.1.1.20). Catalysed by diaminopimelate decarboxylase: GV66_20560, GV66_21485.

This pathway is D-Amino acid metabolism - Phocaeicola dorei HS1_L_3_B_079.
KEGG pathway bdh00470
Class: Metabolism > Metabolism of other amino acids
